Achromobacter xylosoxidans EHA_G1407 (cristalzucsd/Achromobacter_xylosoxidans): Valine, leucine and isoleucine degradation
Organism: Achromobacter xylosoxidans
3 reactions and 7 genes.
The model file names no subsystems; reactions are grouped by the subsystem or pathway that their identifiers have in BiGG, VMH, KEGG or MetaCyc, so a group may be only a fragment of its pathway.

1. 2-oxoisovalerate dehydrogenase (acylating; 4-methyl-2-oxopentaoate), EC 1.2.1, 1.2.1.25
   NAD+ + 4-Methyl-2-oxopentanoate + CoA <=> NADH + CO2 + Isovaleryl-CoA  (cytoplasm)
   Genes: fig|222.368.peg.1871 and fig|222.368.peg.1870 and fig|222.368.peg.1873 and fig|222.368.peg.1871

2. Methylcrotonoyl-CoA carboxylase, EC 6.4.1.4
   ATP + Bicarbonate + 3-Methylbut-2-enoyl-CoA => H+ + ADP + Phosphate + 3-Methylglutaconyl-CoA  (cytoplasm)
   Genes: fig|222.368.peg.429 and fig|222.368.peg.430

3. Methylglutaconyl-CoA hydratase, EC 4.2.1.18
   H2O + 3-Methylglutaconyl-CoA <=> Hydroxymethylglutaryl CoA  (cytoplasm)
   Genes: fig|222.368.peg.5044 or fig|222.368.peg.4262

Genes: fig|222.368.peg.1871, fig|222.368.peg.1870, fig|222.368.peg.1873, fig|222.368.peg.429, fig|222.368.peg.430, fig|222.368.peg.5044, fig|222.368.peg.4262